Thiamine metabolism in an organism or community that the file does not name
Subsystem of bin37.mdl (vicru93/Community-scale-metabolic-modelling-in-AD), a genome-scale metabolic model of an organism or community that the file does not name. It holds 8 reactions and 14 genes.
The model file names no subsystems; reactions are grouped by the subsystem or pathway that their identifiers have in BiGG, VMH, KEGG or MetaCyc, so a group may be only a fragment of its pathway.

- ATP + Toxopyrimidine → ADP + H+ + 4-Amino-5-phosphomethyl-2-methylpyrimidine in the cytosol. ATP:4-amino-5-hydroxymethyl-2-methylpyrimidine 5-phosphotransferase (EC 2.7.1.49), encoded by bin37.fa_assembly.RAST.CDS.2129 and bin37.fa_assembly.RAST.CDS.2129_mRNA. Rhea 23097, 23099; KEGG R03471; MetaNetX MNXR100664.
- ATP + H+ + 4-Amino-5-phosphomethyl-2-methylpyrimidine → ADP + 4-Amino-2-methyl-5-diphosphomethylpyrimidine in the cytosol. ATP:4-amino-2-methyl-5-phosphomethylpyrimidine phosphotransferase (EC 2.7.4.7), encoded by bin37.fa_assembly.RAST.CDS.2129 and bin37.fa_assembly.RAST.CDS.2129_mRNA. Rhea 19894, 19896; KEGG R04509; MetaNetX MNXR103045.
- 4-Methyl-5--2-phosphoethyl-thiazole + 4-Amino-2-methyl-5-diphosphomethylpyrimidine → PPi + Thiamine phosphate in the cytosol. 2-methyl-4-amino-5-hydroxymethylpyrimidine-diphosphate:4-methyl-5-(2-phosphoethyl)-thiazole 2-methyl-4-aminopyridine-5-methenyltransferase (EC 2.5.1.3), encoded by bin37.fa_assembly.RAST.CDS.747 and bin37.fa_assembly.RAST.CDS.747_mRNA. Rhea 22329, 22331; KEGG R03223; MetaNetX MNXR104908.
- ATP + H+ + Thiamine phosphate → ADP + TPP in the cytosol. ATP:thiamin-phosphate phosphotransferase (EC 2.7.4.16), encoded by bin37.fa_assembly.RAST.CDS.481_mRNA and bin37.fa_assembly.RAST.CDS.481. Rhea 15916, 15914; KEGG R00617; MetaNetX MNXR104907.
- 2 H+ + 4-Amino-2-methyl-5-diphosphomethylpyrimidine + 2-(2-Carboxy-4-methylthiazol-5-yl)ethyl phosphate → CO2 + PPi + Thiamine phosphate in the cytosol. thiamine-phosphate diphosphorylase (EC 2.5.1.3), encoded by bin37.fa_assembly.RAST.CDS.747 and bin37.fa_assembly.RAST.CDS.747_mRNA. Rhea 47851, 47849; KEGG R10712; MetaNetX MNXR114031.
- ATP + 4-Methyl-5--2-hydroxyethyl-thiazole → ADP + H+ + 4-Methyl-5--2-phosphoethyl-thiazole in the cytosol. ATP:4-methyl-5-(2-hydroxyethyl)-thiazole 2-phosphotransferase (EC 2.7.1.50), encoded by bin37.fa_assembly.RAST.CDS.746_mRNA and bin37.fa_assembly.RAST.CDS.746. Rhea 24215, 24213; KEGG R04448; MetaNetX MNXR100611.
- S-Adenosyl-L-methionine + AIR → Formate + L-Methionine + H+ + CO + 4-Amino-5-phosphomethyl-2-methylpyrimidine + 5'-Deoxyadenosine in the cytosol. thiC (gene name) (EC 4.1.99.17), encoded by bin37.fa_assembly.RAST.CDS.242_mRNA and bin37.fa_assembly.RAST.CDS.1532 and bin37.fa_assembly.RAST.CDS.1532_mRNA and bin37.fa_assembly.RAST.CDS.186 and bin37.fa_assembly.RAST.CDS.186_mRNA and bin37.fa_assembly.RAST.CDS.242. KEGG R03472.
- Pyruvate + H+ + Glyceraldehyde3-phosphate → CO2 + 1-deoxy-D-xylulose5-phosphate in the cytosol. 1-Deoxy-D-xylulose-5-phosphate pyruvate-lyase (carboxylating) (EC 2.2.1.7), no gene assigned. Rhea 12606, 12608; KEGG R05636; MetaNetX MNXR97831.